Mitsuokella_SEED_model (itsamit/BovineGut): Cysteine and methionine metabolism
Organism: an organism or community that the file does not name
20 reactions and 18 genes.
The model file names no subsystems; reactions are grouped by the subsystem or pathway that their identifiers have in BiGG, VMH, KEGG or MetaCyc, so a group may be only a fragment of its pathway.

reaction | equation | compartment | EC | gene rule | PMID
rxn00423_c0: acetyl CoA L serine O acetyltransferase | Acetyl-CoA + L-Serine -> CoA + O-Acetyl-L-serine | cytosol_0 | 2.3.1.30 | fig|6666666.1104745.peg.1525 | -
rxn00649_c0: O3 acetyl L serine hydrogen sulfide 2 amino 2 carboxyethyltransferase | H2S + O-Acetyl-L-serine -> Acetate + L-Cysteine | cytosol_0 | 2.5.1.47, 2.5.1.65 | fig|6666666.1104745.peg.1294 | -
rxn00952_c0: O acetyl L homoserine hydrogen sulfide S 3 amino 3 carboxypropyltransferase | H2S + O-Acetyl-L-homoserine <-> Acetate + Homocysteine | cytosol_0 | 2.5.1.49, 4.2.99.10 | fig|6666666.1104745.peg.1315 or fig|6666666.1104745.peg.1295 | -
rxn00693_c0: 5-Methyltetrahydrofolate:L-homocysteine S-methyltransferase | Homocysteine + 5-Methyltetrahydrofolate <-> L-Methionine + Tetrahydrofolate | cytosol_0 | 2.1.1.13 | fig|6666666.1104745.peg.1965 or fig|6666666.1104745.peg.1966 | -
rxn00126_c0: ATP L methionine S adenosyltransferase | H2O + ATP + L-Methionine -> Phosphate + PPi + S-Adenosyl-L-methionine + H+ | cytosol_0 | 2.5.1.6 | fig|6666666.1104745.peg.391 | -
rxn00127_c0: S adenosyl L methionine carboxy lyase 5 deoxy 5 adenosyl3 aminopropylmethylsulfonium forming | S-Adenosyl-L-methionine + H+ -> CO2 + S-Adenosylmethioninamine | cytosol_0 | 4.1.1.50 | fig|6666666.1104745.peg.896 | -
rxn01406_c0: S-Adenosylmethioninamine:putrescine 3-aminopropyltransferase | Putrescine + S-Adenosylmethioninamine -> H+ + 5-Methylthioadenosine + Spermidine | cytosol_0 | 2.5.1.16 | fig|6666666.1104745.peg.693 | -
rxn06799_c0: S-Adenosyl-L-methionine:DNA (cytosine-5-)-methyltransferase | DNA cytosine + S-Adenosyl-L-methionine -> DNA 5-methylcytosine + S-Adenosyl-homocysteine + H+ | cytosol_0 | 2.1.1.37 | - | -
rxn00141_c0: S-Adenosyl-L-homocysteine hydrolase | H2O + S-Adenosyl-homocysteine <-> Homocysteine + Adenosine | cytosol_0 | 3.3.1.1 | fig|6666666.1104745.peg.2536 | -
rxn06077_c0: L-methionine:oxidized-thioredoxin S-oxidoreductase | H2O + L-Methionine + trdox <-> L-Methionine S-oxide + trdrd | cytosol_0 | 1.8.4.13, 1.8.4.14 | fig|6666666.1104745.peg.1540 | -
rxn06078_c0: O acetyl L homoserine acetate lyase L homocysteine forming | H2S2O3 + O-Acetyl-L-homoserine + trdrd -> Acetate + H+ + Sulfite + Homocysteine + trdox | cytosol_0 | - | fig|6666666.1104745.peg.1295 or fig|6666666.1104745.peg.1315 | -
rxn02229_c0: 3-Mercaptopyruvate:cyanide sulfurtransferase | Sulfite + Mercaptopyruvate <-> Pyruvate + H2S2O3 | cytosol_0 | 2.8.1.2 | fig|6666666.1104745.peg.2465 | -
rxn07449_c0: 3-sulfolactate bisulfite-lyase | 3-Sulfolactate <-> Pyruvate + Sulfite | cytosol_0 | 4.4.1.24 | fig|6666666.1104745.peg.2471 | -
rxn00566_c0: L Cysteine hydrogen sulfide lyase deaminating pyruvate forming | H2O + L-Cysteine -> NH3 + Pyruvate + H+ + H2S | cytosol_0 | 4.1.99.1, 4.4.1.1, 4.4.1.28 | fig|6666666.1104745.peg.1331 | -
rxn05957_c0: O4 succinyl L homoserine hydrogen sulfide S 3 amino 3 carboxypropyltransferase | H2S + O-Succinyl-L-homoserine -> Succinate + Homocysteine | cytosol_0 | 2.5.1.-, 2.5.1.48 | fig|6666666.1104745.peg.1295 or fig|6666666.1104745.peg.1315 | -
rxn05035_c0: O-phospho-L-serine:hydrogen-sulfide 2-amino-2-carboxyethyltransferase | H+ + H2S + phosphoserine -> Phosphate + L-Cysteine | cytosol_0 | 2.5.1.65 | - | -
rxn01303_c0: Acetyl-CoA:L-homoserine O-acetyltransferase | Acetyl-CoA + L-Homoserine -> CoA + O-Acetyl-L-homoserine | cytosol_0 | 2.3.1.31 | fig|6666666.1104745.peg.2875 | -
rxn02228_c0: 3-Mercaptolactate:NAD+ oxidoreductase | NAD + 3-Mercaptolactate <-> NADH + H+ + Mercaptopyruvate | cytosol_0 | 1.1.1.27 | fig|6666666.1104745.peg.2504 or fig|6666666.1104745.peg.2141 | -
rxn01304_c0: Succinyl-CoA:L-homoserine O-succinyltransferase | Succinyl-CoA + L-Homoserine -> CoA + O-Succinyl-L-homoserine | cytosol_0 | 2.3.1.46 | fig|6666666.1104745.peg.2593 | -
rxn15166_c0: L-cystathionine L-homocysteine-lyase (deaminating; pyruvate-forming) | H2O + (2R)-2-azaniumyl-4-{[(2R)-2-azaniumyl-2-carboxylatoethyl]sulfanyl}butanoate -> NH3 + Pyruvate + Homocysteine | cytosol_0 | 4.4.1.8 | - | -

Genes: fig|6666666.1104745.peg.1525, fig|6666666.1104745.peg.1294, fig|6666666.1104745.peg.1295, fig|6666666.1104745.peg.1315, fig|6666666.1104745.peg.1331, fig|6666666.1104745.peg.391, fig|6666666.1104745.peg.2465, fig|6666666.1104745.peg.1540, fig|6666666.1104745.peg.2875, fig|6666666.1104745.peg.2504, fig|6666666.1104745.peg.2141, fig|6666666.1104745.peg.2471, fig|6666666.1104745.peg.1965, fig|6666666.1104745.peg.1966, fig|6666666.1104745.peg.693, fig|6666666.1104745.peg.2536, fig|6666666.1104745.peg.2593, fig|6666666.1104745.peg.896